One subsystem of Model Exported from COBRA Toolbox (emilpaulitz/PCM), a genome-scale metabolic model of an organism or community that the file does not name: 3 reactions and 9 genes.

reaction | equation | compartment | EC | gene rule | PMID
L-glutamate:ferredoxin oxidoreductase (transaminating) | alpha-Ketoglutarate, 2-Oxoglutarate + Glutamine + 2 H+, proton + 2 Reduced ferredoxin → 2 Glutamate + 2 Oxidized ferredoxin | chloroplast | 1.4.7.1 | EPI10_000437 or EPI10_026645 or lcl_SMMG02000007.1_prot_KAA3465242.1_2954 or lcl_SMMG02000009.1_prot_KAA3459926.1_285 | -
Gln synthetase | Adenosine 5-triphosphate + Ammonia + Glutamate → Adenosine 5-diphosphate + Orthophosphate + Glutamine + H+, proton | chloroplast | 6.3.1.2 | EPI10_007468 or EPI10_017846 or lcl_SMMG02000007.1_prot_KAA3468007.1_124 or lcl_SMMG02000010.1_prot_KAA3459112.1_421 or lcl_SMMG02000012.1_prot_KAA3454755.1_453 | -
L-glutamate:NAD+ oxidoreductase (transaminating) | NADH + alpha-Ketoglutarate, 2-Oxoglutarate + Glutamine + H+, proton → NAD+ + 2 Glutamate | chloroplast | 1.4.1.14 | lcl_SMMG02000009.1_prot_KAA3459926.1_285 | -

Subsystem: MetaCyc:Inorganic Nitrogen Assimilation